Model Exported from COBRA Toolbox (emilpaulitz/PCM): photorespiration
Organism: an organism or community that the file does not name
7 reactions and 16 genes.

1. (S)-malate:NAD+ oxidoreductase, EC 1.1.1.37
   NAD+ + Malate ⇌ NADH + Oxaloacetate + H+, proton  (chloroplast)
   Genes: LOC117904394 or LOC117930858

2. dihydrolipoylprotein:NAD+ oxidoreductase, EC 1.8.1.4
   NAD+ + (R)-N6-dihydrolipoyl-L-lysyl-(protein) ⇌ NADH + H+, proton + (R)-N6-lipoyl-L-lysyl-[protein]  (chloroplast)
   Genes: lcl_NC_048440.1_prot_XP_034698407.1_1688 and lcl_NC_048435.1_prot_XP_034686377.1_224 and lcl_NC_048432.1_prot_XP_034703420.1_422 and (lcl_NC_048434.1_prot_XP_034683081.1_153 or lcl_NC_048441.1_prot_XP_034699713.1_1349)

3. 5,10-Methylenetetrahydrofolate:glycine hydroxymethyltransferase, EC 2.1.2.1
   H2O, water + Glycine + 5,10-Methylenetetrahydrofolate ⇌ Serine + 5,6,7,8-Tetrahydrofolate  (chloroplast)
   Genes: LOC117913437

4. glycerate transporter
   Glycerate [chloroplast] ⇌ D-glycerate [cytosol] + photorespiration exchange constraint [chloroplast]

5. glycolate transporter
   Glycolate [chloroplast] ⇌ Glycolate [cytosol] + photorespiration exchange constraint [chloroplast]

6. RuBisCO, EC 4.1.1.39
   O2, oxygen + Ribulose 1,5-bisphosphate + 3 rubisco carboxylation/oxygenation constraint → 2 H+, proton + 3-Phosphoglycerate + 2-Phosphoglycolate  (chloroplast)
   Genes: ((lcl_NC_048431.1_prot_XP_034685518.1_131 or rbcL_GeneID:38346177_ribulose) and At1g67090) or ((lcl_NC_048431.1_prot_XP_034685518.1_131 or rbcL_GeneID:38346177_ribulose) and At5g38410) or ((lcl_NC_048431.1_prot_XP_034685518.1_131 or rbcL_GeneID:38346177_ribulose) and At5g38420) or ((lcl_NC_048431.1_prot_XP_034685518.1_131 or rbcL_GeneID:38346177_ribulose) and At5g38430)
   KEGG R03140

7. 2-phosphoglycolate phosphohydrolase, EC 3.1.3.18
   H2O, water + 2-Phosphoglycolate → Orthophosphate + Glycolate  (chloroplast)
   Genes: LOC117918807 or lcl_NC_048437.1_prot_XP_034691596.1_1180